# Starch and sucrose metabolism - Francisella tularensis subsp. tularensis FSC198
KEGG pathway ftf00500
Organism: Francisella tularensis subsp. tularensis FSC198 (Prokaryotes > Bacteria > other Gammaproteobacteria > Francisella)
Derived from the reference map by orthology, which does not show that the pathway is active here.
Class: Metabolism > Carbohydrate metabolism

## Glycogen degradation, glycogen => glucose-6P (module M00855, complete in this genome)
(1) Starch => D-Glucose 1-phosphate. Starch + Orthophosphate <=> Amylose + D-Glucose 1-phosphate (R02111, EC 2.4.1.1). Catalysed by glycogen phosphorylase: malP (FTF0417); 4-alpha-glucanotransferase: malA (FTF0418); pullulanase: pulB (FTF0412c).
(2) D-Glucose 1-phosphate <=> D-Glucose 6-phosphate (R08639, EC 5.4.2.2). Catalysed by phosphoglucomutase: pgm (FTF0414).

## Glycogen biosynthesis, glucose-1P => glycogen/starch (module M00854, partly present)
(1) D-Glucose 1-phosphate => UDP-glucose. UTP + D-Glucose 1-phosphate <=> Diphosphate + UDP-glucose (R00289, EC 2.7.7.9). Catalysed by UTP--glucose-1-phosphate uridylyltransferase: galU (FTF0757).
(2) UDP-glucose => Amylose. Reaction R00292. No gene is listed for this step.
(3) From the substrate of step 1: D-Glucose 1-phosphate => ADP-glucose. Reaction R00948. No gene is listed for this step.
(4) ADP-glucose => Amylose. ADP-glucose + Amylose <=> ADP + Amylose (R02421, EC 2.4.1.21). Catalysed by starch synthase: glgA (FTF0416).
(5) Amylose <=> Starch (R02110, EC 2.4.1.18). Catalysed by 1,4-alpha-glucan branching enzyme: glgB (FTF0413c).

## Further reactions
* D-Glucose => D-Glucose 6-phosphate. ATP + D-Glucose <=> ADP + D-Glucose 6-phosphate (R00299, EC 2.7.1.2). Catalysed by glucokinase: glk1 (FTF1295c); glucokinase: FTF0932.
* D-Glucose 6-phosphate <=> D-Fructose 6-phosphate (R00771, EC 5.3.1.9). Catalysed by glucose-6-phosphate isomerase: pgi (FTF1315c).
* Maltose => D-Glucose + Amylose. Amylose + n D-Glucose <=> n Maltose (R05196, EC 2.4.1.25). Catalysed by 4-alpha-glucanotransferase: malA.
* Sucrose => D-Glucose + D-Fructose. Sucrose + H2O <=> D-Fructose + D-Glucose (R00801, EC 3.2.1.26). Catalysed by beta-fructofuranosidase: FTF1644.
* D-Fructose => D-Fructose 6-phosphate. ATP + D-Fructose <=> ADP + D-Fructose 6-phosphate (R00760, EC 2.7.1.4). Catalysed by fructokinase: cscK (FTF1331).
* Sucrose 6-phosphate => D-Fructose + D-Glucose 6-phosphate. Sucrose 6-phosphate + H2O <=> D-Fructose + D-Glucose 6-phosphate (R03921, EC 3.2.1.26). Catalysed by beta-fructofuranosidase: FTF1644.

## Modules complete in this genome
* Glycogen degradation, glycogen => glucose-6P (M00855)
